Ascorbate and aldarate metabolism in Streptococcus suis ST3
Subsystem of Path2Models BMID000000140480, a genome-scale metabolic model of Streptococcus suis ST3. It holds 6 reactions and 14 genes.
The model assigns no subsystems; reactions are grouped by the KEGG pathway of their KEGG reaction, so a group may be only a fragment of its pathway. Arrows are two-way because the pipeline did not curate directions.

1. L-ribulose-5-phosphate 4-epimerase (MNXR4588_i), EC 5.1.3.4
   D-xylulose 5-phosphate(2-) <-> L-ribulose 5-phosphate(2-)  (intracellular)
   Genes: SSUST3_1902 or MetaCyc_GHXD_1921_MONOMER

2. L-ribulose-5-phosphate 3-epimerase (MNXR5347_i), EC 5.-.-.-, 5.1.3.1, 5.1.3.22
   L-xylulose 5-phosphate(2-) <-> L-ribulose 5-phosphate(2-)  (intracellular)
   Genes: SSUST3_1903 or MetaCyc_GHXD_1922_MONOMER

3. UDP-glucose:NAD+ 6-oxidoreductase (MNXR24865_i), EC 1.1.1.22
   H2O + UDP-D-glucose(2-) + 2 NAD(+) <-> 3 H(+) + 2 NADH(2-) + UDP-alpha-D-glucuronate(3-)  (intracellular)
   Genes: SSUST3_0748

4. R07671 (MNXR60472_i), EC 2.7.1.69
   ascorbate + Protein N(pi)-phospho-L-histidine <-> Protein histidine + L-ascorbate-6-phosphate  (intracellular)
   Genes: SSUST3_0191 or SSUST3_0192 or SSUST3_1905 or SSUST3_1906 or SSUST3_1907

5. R07677 (MNXR30752_i), EC 3.1.1.-
   H2O + L-ascorbate-6-phosphate <-> H(+) + 3-dehydro-L-gulonate 6-phosphate  (intracellular)
   Genes: SSUST3_1899 or MetaCyc_GHXD_1918_MONOMER

6. 3-dehydro-L-gulonate-6-phosphate carboxy-lyase (MNXR3177_i), EC 4.1.1.85
   H(+) + 3-dehydro-L-gulonate 6-phosphate <-> L-xylulose 5-phosphate(2-) + CO(2)  (intracellular)
   Genes: SSUST3_1904 or MetaCyc_GHXD_1923_MONOMER